AGORA2 Streptococcus pneumoniae GA47760: NAD metabolism
Organism: Streptococcus pneumoniae GA47760
11 reactions and 9 genes.

- ATP + NAD+ → ADP + H+ + NADP+ in the cytosol. NAD Kinase (EC 2.7.1.23), encoded by CN41_RS07825.
- dTTP + NAD+ → dTDP + H+ + NADP+ in the cytosol. NAD kinase (dTTP) (EC 2.7.1.23), encoded by CN41_RS07825.
- 2 H+ + 5-Phospho-alpha-D-ribose 1-diphosphate + quinolinate(2-) → CO2 + Nicotinate D-ribonucleotide + Diphosphate in the cytosol. Nicotinate-Nucleotide Diphosphorylase (Carboxylating) (EC 2.4.2.19), encoded by 760846.3.1818.peg.
- ATP + H+ + Nicotinate D-ribonucleotide → Deamino-NAD+ + Diphosphate in the cytosol. Nicotinate-Nucleotide Adenylyltransferase (EC 2.7.7.1, 2.7.7.18), encoded by 760846.3.1567_4.peg.
- ATP + Deamino-NAD+ + Ammonium → AMP + H+ + NAD+ + Diphosphate in the cytosol. NAD synthase (nh3) (EC 6.3.1.5, 6.3.5.1), encoded by 760846.3.1261.peg.
- 5,6-Dimethylbenzimidazole + Nicotinate D-ribonucleotide → N1-(5-Phospho-alpha-D-ribosyl)-5,6-dimethylbenzimidazole + H+ + Nicotinate in the cytosol. Nicotinate-nucleotide dimethylbenzimidazole phosphoribosyltransferase (EC 2.4.2.21), no gene assigned.
- H+ + Nicotinate + 5-Phospho-alpha-D-ribose 1-diphosphate → Nicotinate D-ribonucleotide + Diphosphate in the cytosol. NAPRTase (EC 2.4.2.11), encoded by CN41_RS09185.
- H+ + Nicotinate + alpha-D-Ribose 1-phosphate ⇌ Nicotinate D-ribonucleoside + phosphate in the cytosol. nucleotide phosphatase (EC 2.4.2.1), encoded by CN41_RS06495 or CN41_RS06475.
- Hydrogen peroxide + H+ + NADH → 2 H2O + NAD+ in the cytosol. NADH peroxidase, encoded by CN41_RS09410.
- phosphate + N-Ribosylnicotinamide ⇌ H+ + Nicotinamide + alpha-D-Ribose 1-phosphate in the cytosol. Purine-Nucleoside Phosphorylase (EC 2.4.2.-, 2.4.2.1), encoded by (CN41_RS06495 or CN41_RS06475) or CN41_RS06475.
- H2O + Nicotinamide → Nicotinate + Ammonium in the cytosol. nicotinamidase (EC 3.5.1.19), encoded by CN41_RS09945.